Glutathione metabolism in Staphylococcus aureus M1531
Subsystem of AGORA2 Staphylococcus aureus M1531, a genome-scale metabolic model of Staphylococcus aureus M1531, version 2.01. It holds 6 reactions and 4 genes.

1. (5-Glutamyl)-peptide:amino-acid 5-glutamyltransferase, EC 2.3.2.2
   L-3-Cyanoalanine + L-glutamate + H+ ⇌ gamma-Glutamyl-beta-cyanoalanine + H2O  (cytosol)
   Genes: UEG_RS04450

2. (5-Glutamyl)-peptide:amino-acid 5-glutamyltransferase, EC 2.3.2.2
   L-3-Cyanoalanine + L-glutamate + 2 H+ → gamma-Glutamyl-3-aminopropiononitrile + CO2 + H2O  (cytosol)
   Genes: UEG_RS04450

3. Alanyl Aminopeptidase (Cys-Gly), EC 3.4.11.1, 3.4.11.2, 3.4.11.23, 3.4.13.-, 3.4.13.18
   L-cysteinylglycine + H2O → L-cysteine + Glycine  (cytosol)
   Genes: UEG_RS12405 or UEG_RS07630 or UEG_RS10515

4. Gamma-Glutamylcysteine Synthetase, EC 6.3.2.2
   ATP + L-cysteine + L-glutamate → ADP + gamma-L-Glutamyl-L-cysteine + H+ + phosphate  (cytosol)

5. Glutathione Synthetase, EC 6.3.2.3
   ATP + gamma-L-Glutamyl-L-cysteine + Glycine → ADP + Reduced glutathione + H+ + phosphate  (cytosol)

6. Gamma-glutamyltransferase, EC 2.3.2.2
   L-cysteinylglycine + L-glutamate → Reduced glutathione + H2O  (cytosol)
   Genes: UEG_RS04450

Genes: UEG_RS04450, UEG_RS12405, UEG_RS07630, UEG_RS10515